One subsystem of . (ModelSEED/MicrobiomeNotebooks), a genome-scale metabolic model of Clostridium sporogenes ATCC 15579: 3 reactions and 1 gene.
The model file names no subsystems; reactions are grouped by the subsystem or pathway that their identifiers have in BiGG, VMH, KEGG or MetaCyc, so a group may be only a fragment of its pathway.

reaction | equation | compartment | EC | gene rule | PMID
L-Isoleucine:2-oxoglutarate aminotransferase | 2-Oxoglutarate + L-Isoleucine <=> L-Glutamate + 3MOP | cytosol | 2.6.1.42 | IBJDOL_04830 | -
L-Valine:2-oxoglutarate aminotransferase | 2-Oxoglutarate + L-Valine <=> L-Glutamate + 3-Methyl-2-oxobutanoate | cytosol | 2.6.1.42, 2.6.1.6 | IBJDOL_04830 | -
L-Leucine:2-oxoglutarate aminotransferase | 2-Oxoglutarate + L-Leucine <=> L-Glutamate + 4MOP | cytosol | 2.6.1.42, 2.6.1.6, 2.6.1.67 | IBJDOL_04830 | -

Subsystem: Valine, leucine and isoleucine degradation